87541.3 (emmamglass/ProbioticsAndWomensHealth): Reactions with no subsystem
Organism: Aerococcus christensenii
71 reactions and 59 genes.
Identifiers like nap:C3L23_05350 are KEGG genes, often of other species, which seem to stand in for this genome's matching genes.

1. Pled (rxn26310_c), EC 2.7.7.65
   2 GTP ⇌ 2 PPi + cdiGMP + 2 H+  (cytosol)
   Genes: nap:C3L23_05350 or salq:SYNTR_2283 or acp:A2cp1_1566 or kst:KSMBR1_1896 or des:DSOUD_1479

2. N-Acetylmuramoyl-Ala amidohydrolase (rxn02875_c), EC 3.5.1.28
   N-Acetylmuramoyl-Ala + H2O ⇌ N-Acetyl-D-muramoate + L-Alanine  (cytosol)
   Genes: stc:str2006 or cdj:BFC22_03470 or thl:TEH_17920 or css:Cst_c01750 or acg:AWM71_00040 or pshi:SAMEA2665130_2741 or roc:HF520_02550 or marr:BKP56_11540 or ssr:SALIVB_1124 or carn:FPV25_08895

3. Protein biosynthesis (protein_rxn)
   0.05 L-Histidine + 0.05 L-Tryptophan + 0.5 L-Alanine + 0.25 L-Arginine + 0.5 L-Asparagine + 0.5 L-Aspartate + 0.05 L-Cysteine + 0.25 L-Glutamine + 0.5 L-Glutamate + 0.5 Glycine + 0.5 L-Isoleucine + 0.5 L-Leucine + 0.5 L-Lysine + 0.25 L-Methionine + 0.5 L-Phenylalanine + 0.25 L-Proline + 0.5 L-Serine + 0.5 L-Threonine + 0.25 L-Tyrosine + 0.5 L-Valine + H2O + 20 ATP → Protein biosynthesis + 20 ADP + 20 Phosphate  (cytosol)

4. Biomass Reaction (biomass_GmNeg)
   0.4 Protein biosynthesis + 0.15 RNA transcription + 0.05 DNA replication + 0.05 Lipid + 0.2 Cofactor Pool + 20 H2O + 20 ATP → Biomass + 20 ADP + 20 Phosphate  (cytosol)

5. ATP:adenylylsulfate 3'-phosphotransferase (rxn03372_c), EC 2.7.1.25
   Adenylylselenate + ATP ⇌ 3'-Phosphoadenylylselenate + ADP + H+  (cytosol)
   Genes: nmv:NITMOv2_0338 or gak:X907_0578 or bsym:CIT39_26695 or pmob:HG718_01310 or fer:FNB15_04195 or rpd:RPD_1153

6. dTDPglucose 4-epimerase (rxn32605_c), EC 5.1.3.2
   dTDPglucose ⇌ dTDP-galactose  (cytosol)
   Genes: acg:AWM71_04750

7. Methanol Hydrogen Peroxide Oxidoreductase (rxn31397_c), EC 1.11.1.21, 1.11.1.6, 1.11.1.7
   H2O2 + Methanol → Formaldehyde + 2 H2O  (cytosol)
   Genes: rsa:RSal33209_0845

8. Acylphosphatase (rxn34191_c), EC 3.6.1.7
   1,3-Bisphospho-D-glycerate + H2O → 3-Phosphoglycerate + Phosphate + H+  (cytosol)
   Genes: acg:AWM71_05530

9. 3'(2'),5'-BISPHOSPHATE-NUCLEOTIDASE-RXN (rxn32810_c), EC 3.1.3.7
   Adenosine 3-5-bisphosphate + H2O → Phosphate + AMP  (cytosol)
   Genes: dat:HRM2_10850 or acg:AWM71_05085 or lpg:BB562_10410 or acaa:ACAN_0387

10. Acetaldehyde oxime hydro-lyase (rxn02030_c), EC 4.99.1.5
   Aldoxime ⇌ R-CN + H2O  (cytosol)
   Genes: noh:G5V57_16060

11. Monocarboxylic acid amide amidohydrolase (rxn06522_c), EC 3.5.1.4
   Monocarboxylic acid amide + H2O ⇌ NH3 + Carboxylic acid  (cytosol)
   Genes: acg:AWM71_02425 or acg:AWM71_02430 or lagg:B0E33_10030

12. ATP:N-acetyl-D-glucosamine 1-phosphotransferase (rxn15882_c), EC 2.7.1.162
   N-Acetyl-beta-D-glucosamine + ATP ⇌ 2-acetamido-2-deoxy-1-O-phosphonato-alpha-D-glucopyranose + ADP + H+  (cytosol)
   Genes: metg:HT051_00430 or mro:MROS_1678

13. [enzyme]-S-sulfanylcysteine:tRNA-uridine sulfurtransferase(ATP-hydrolysing) (rxn14132_c), EC 2.8.1.4
   tRNA uridine + C15812 + ATP ⇌ tRNA containing s2U + C15811 + PPi + AMP  (cytosol)
   Genes: acg:AWM71_06895

14. CTP:tRNA cytidylyltransferase (rxn16221_c), EC 2.7.7.72
   tRNA with a 3' cytidine + CTP ⇌ tRNA with a 3' CC + PPi + H+  (cytosol)
   Genes: acg:AWM71_01290 or dae:Dtox_0608 or jpo:G7058_11125

15. ATP:tRNA adenylyltransferase (rxn16223_c), EC 2.7.7.72
   tRNA with a 3' CC + ATP ⇌ tRNA with a 3' CCA end + PPi + H+  (cytosol)
   Genes: acg:AWM71_01290 or dae:Dtox_0608 or jpo:G7058_11125

16. Dihydrolipoyllysine-Residue (2-Methylpropanoyl)Transferase, Isovaleryl-Coa Forming (rxn35539_c), EC 2.3.1.168
   S-(3-Methylbutanoyl)-dihydrolipoamide + CoA ⇌ Isovaleryl-CoA + Dihydrolipoamide  (cytosol)
   Genes: acg:AWM71_06360

17. Dihydrolipoamide Dehydrogenase (rxn38078_c), EC 1.8.1.4
   Dihydrolipoamide + NAD ⇌ Lipoamide + NADH + H+  (cytosol)
   Genes: acg:AWM71_01755 or acg:AWM71_06345

18. PYRUVATEDECARB-RXN (rxn38276_c), EC 1.2.4.1
   Pyruvate + H+ + Lipoamide → CO2 + S-Acetyldihydrolipoamide  (cytosol)
   Genes: acg:AWM71_01770 or acg:AWM71_01765

19. 3-Methyl-2-Oxobutanoate:Lipoamide Oxidoreductase(Decarboxylating And Acceptor-2-Methylpropanoylating) (rxn30541_c), EC 1.2.4.4
   H+ + 3-Methyl-2-oxobutanoate + Lipoamide → CO2 + S-(2-Methylpropionyl)-dihydrolipoamide  (cytosol)
   Genes: acg:AWM71_06355 or acg:AWM71_06350

20. 2-oxoisovalerate dehydrogenase, putative / 3-methyl-2-oxobutanoate dehydrogenase, putative / branched-chain alpha-keto acid dehydrogenase E1 alpha subunit, putative (rxn31250_c), EC 1.2.4.4
   2-Oxo-3-methylvalerate + H+ + Lipoamide ⇌ CO2 + S-(2-Methylbutanoyl)-dihydrolipoamide  (cytosol)
   Genes: acg:AWM71_06355 or acg:AWM71_06350

21. Dihydrolipoyllysine-Residue (2-Methylpropanoyl)Transferase, 2-Methylbutanoyl-Coa Forming (rxn35537_c), EC 2.3.1.168
   S-(2-Methylbutanoyl)-dihydrolipoamide + CoA ⇌ 2-Methylbutyryl-CoA + Dihydrolipoamide  (cytosol)
   Genes: acg:AWM71_06360

22. tRNA-guanine:queuine tRNA-ribosyltransferase (rxn06485_c), EC 2.4.2.29
   Base Q + tRNA guanine ⇌ tRNA queuine + Guanine  (cytosol)
   Genes: psf:PSE_3210 or acg:AWM71_05060

23. Cyanoglycoside glucohydrolase (rxn32425_c), EC 3.2.1.21
   Cyanoglycoside + H2O ⇌ Cyanohydrin + D-Glucose  (cytosol)
   Genes: noa:BKM31_32915

24. Hydrogen Sulfide Nadp Oxidoreductase (rxn31408_c)
   H2S + 3 H2O + NADP ⇌ NADPH + 5 H+ + Sulfite  (cytosol)
   Genes: kko:Kkor_0726

25. O3-Acetyl-L-serine acetate-lyase (adding hydrogen sulfide) (rxn33241_c), EC 2.5.1.47, 2.5.1.49
   H2S2O3 + O-Acetyl-L-serine + trdrd ⇌ Acetate + H+ + Sulfite + L-Cysteine + trdox  (cytosol)
   Genes: acg:AWM71_03140

26. precorrin-6Y C5,15-methyltransferase (decarboxylating) (rxn04051_c), EC 2.1.1.132
   Cobalt-precorrin 6B + 2 S-Adenosyl-L-methionine ⇌ Cobalt-precorrin 8 + CO2 + 2 S-Adenosyl-homocysteine + H+  (cytosol)
   Genes: cbv:U729_256

27. UDP-glucose:ditrans,octacis-undecaprenyl-phosphate glucose phosphotransferase (rxn16485_c), EC 2.7.8.31
   (2Z,6Z,10Z,14Z,18Z,22Z,26Z,30Z,34E,38E)-3,7,11,15,19,23,27,31,35,39,43-undecamethyltetratetraconta-2,6,10,14,18,22,26,30,34,38,42-undecaen-1-yl phosphate + UDP-glucose ⇌ alpha-D-Glucopyranosyl-diphospho-ditrans,octacis-undecaprenol + UMP  (cytosol)
   Genes: pbor:BSF38_00473

28. R05617_c (rxn31476_c)
   14 Farnesylfarnesylgeraniol + 37 1-4-Dihydroxy-2-naphthoate ⇌ 27 CO2 + 14 PPi + 135 H+ + 47 2dmmq7  (cytosol)
   Genes: acg:AWM71_02675

29. Glucose 6-Phosphate Dehydrogenase (G6P-A) (rxn35355_c), EC 1.1.1.49
   NADP + 6-O-phosphonato-alpha-D-glucopyranose ⇌ NADPH + H+ + 6-phospho-D-glucono-1-5-lactone  (cytosol)
   Genes: acg:AWM71_05090

30. Reduced-Riboflavin:Nad+ Oxidoreductase (rxn08521_c), EC 1.5.1.30, 1.5.1.41
   NADH + 2 H+ + Riboflavin ⇌ Reduced riboflavin + NAD  (cytosol)
   Genes: ljo:LJ_0548

31. Fadh2:Nad+ Oxidoreductase (rxn08458_c), EC 1.5.1.37
   NADH + FAD + H+ ⇌ FADH2 + NAD  (cytosol)
   Genes: ljo:LJ_0548

32. Atp:L-Selenomethione S-Adenosyltransferase (rxn03264_c), EC 2.5.1.6
   H2O + ATP + Selenomethionine ⇌ Se-Adenosylselenomethionine + Phosphate + PPi + H+  (cytosol)
   Genes: acg:AWM71_01860

33. 4-(phosphonooxy)threonine:NAD oxidoreductase (rxn11663_c), EC 1.1.1.262
   NAD + 4-(Phosphonooxy)-threonine → NADH + CO2 + 3-Amino-2-oxopropyl phosphate  (cytosol)
   Genes: rhj:HZY79_12550

34. Fatty acid oxidation (octadecanoate) (rxn10106_c)
   8 NADH + PPi + AMP + 9 Acetyl-CoA + 9 H+ + 8 FADH2 → ocdca + 8 H2O + ATP + 8 NAD + 9 CoA + 8 FAD  (cytosol)

35. Phospholipase A2 (phosphatidate, n-C18:0) (periplasm) (rxn09149_c), EC 3.1.1.4
   H2O + 1,2-dioctadecanoyl-sn-glycerol 3-phosphate ⇌ 1-octadecanoyl-sn-glycerol 3-phosphate + 2 H+ + ocdca  (cytosol)

36. Lysophospholipase L1 (2-acylglycerophosphotidate, n-C18:0) (periplasm) (rxn08801_c), EC 3.1.1.5
   H2O + 1-octadecanoyl-sn-glycerol 3-phosphate ⇌ H+ + Glycerol-3-phosphate + ocdca  (cytosol)

37. Lysophospholipase L2 (2-acylglycerophosphotidate, n-C14:0) (rxn08818_c), EC 3.1.1.5
   H2O + 2-tetradecanoyl-sn-glycerol 3-phosphate ⇌ 2 H+ + Glycerol-3-phosphate + Myristic acid  (cytosol)

38. Lysophospholipase L2 (2-acylglycerophosphotidate, n-C16:0) (rxn08820_c), EC 3.1.1.5
   H2O + 2-hexadecanoyl-sn-glycerol 3-phosphate ⇌ 2 H+ + Glycerol-3-phosphate + Palmitate  (cytosol)

39. Phosphatidylglycerol synthase (n-C16:0) (rxn09111_c), EC 2.7.8.5
   Glycerol-3-phosphate + CDP-1,2-dihexadecanoylglycerol ⇌ CMP + Phosphatidylglycerophosphate dihexadecanoyl  (cytosol)

40. Lipid composition (lipid_rxn)
   0.005 Phosphatidylglycerophosphate ditetradecanoyl + 0.005 Phosphatidylglycerophosphate dihexadecanoyl + 0.005 Diglucosyl-1,2 dipalmitoylglycerol + 0.005 Monoglucosyl-1,2 dipalmitoylglycerol + 0.005 Phosphatidylglycerol dioctadecanoyl + 0.005 Diglucosyl-1,2 dimyristoylglycerol + 0.005 Monoglucosyl-1,2 dimyristoylglycerol → Lipid  (cytosol)

41. Phosphatidylglycerol synthase (n-C14:0) (rxn09109_c), EC 2.7.8.5
   Glycerol-3-phosphate + CDP-1,2-ditetradecanoylglycerol ⇌ CMP + Phosphatidylglycerophosphate ditetradecanoyl  (cytosol)

42. Phospholipase A1 (phosphatidate, n-C16:0) (periplasm) (rxn09126_c), EC 3.1.1.32
   H2O + 1,2-dihexadecanoyl-sn-glycerol 3-phosphate ⇌ Palmitate + 2-hexadecanoyl-sn-glycerol 3-phosphate + H+  (cytosol)

43. Phospholipase A1 (phosphatidate, n-C14:0) (periplasm) (rxn09124_c), EC 3.1.1.32
   1,2-ditetradecanoyl-sn-glycerol 3-phosphate + H2O ⇌ Myristic acid + 2-tetradecanoyl-sn-glycerol 3-phosphate + H+  (cytosol)

44. myristoyl-UDP-glucosyltransferase (monoglucosyl) (rxn10281_c)
   1,2-Diacyl-sn-glycerol ditetradecanoyl + UDP-glucose ⇌ Monoglucosyl-1,2 dimyristoylglycerol + UDP  (cytosol)

45. myristoyl-UDP-glucosyltransferase (diglucosyl) (rxn10272_c)
   UDP-glucose + Monoglucosyl-1,2 dimyristoylglycerol ⇌ Diglucosyl-1,2 dimyristoylglycerol + UDP  (cytosol)

46. NAD kinase (dTTP) (rxn10060_c), EC 2.7.1.23
   TTP + NAD ⇌ NADP + H+ + dTDP  (cytosol)

47. Protoporphyrinogen oxidase (rxn28460_c), EC 1.3.3.4
   3 O2 + 6 H+ + ProtoporphyrinogenIX ⇌ Protoporphyrin + 6 H2O  (cytosol)

48. protoporphyrinogen oxidase anaerobic (rxn13893_c)
   ProtoporphyrinogenIX ⇌ 6 H+ + Protoporphyrin  (cytosol)

49. L-aspartate oxidase (rxn13812_c)
   FAD + L-Aspartate + Glycerone-phosphate → 2 H2O + Phosphate + H+ + FADH2 + Quinolinate  (cytosol)

50. Nicotinate Nucleotide Pyrophosphate Phosphoribosyltransferase Carboxylating (rxn31437_c)
   3 Quinolinate + H+ + 5 PRPP → 13 CO + 6 PPi + 3 Nicotinate ribonucleotide  (cytosol)
   Genes: acg:AWM71_00530 or acg:AWM71_07780

51. diacylglycerol kinase (n-C14:0) (rxn08295_c), EC 2.7.1.107
   ATP + 1,2-Diacyl-sn-glycerol ditetradecanoyl ⇌ ADP + 1,2-ditetradecanoyl-sn-glycerol 3-phosphate  (cytosol)

52. CDP-diacylglycerol synthetase (n-C14:0) (rxn08307_c), EC 2.7.7.41
   CTP + 1,2-ditetradecanoyl-sn-glycerol 3-phosphate ⇌ CDP-1,2-ditetradecanoylglycerol + PPi + H+  (cytosol)

53. palmitoyl-UDP-glucosyltransferase (monoglucosyl) (rxn10280_c)
   1,2-Diacyl-sn-glycerol dihexadecanoyl + UDP-glucose ⇌ UDP + Monoglucosyl-1,2 dipalmitoylglycerol  (cytosol)

54. palmitoyl-UDP-glucosyltransferase (diglucosyl) (rxn10271_c)
   UDP-glucose + Monoglucosyl-1,2 dipalmitoylglycerol ⇌ UDP + Diglucosyl-1,2 dipalmitoylglycerol  (cytosol)

55. diacylglycerol kinase (n-C16:0) (rxn34879_c), EC 2.7.1.107
   ATP + 1,2-Diacyl-sn-glycerol dihexadecanoyl ⇌ 1,2-dihexadecanoyl-sn-glycerol 3-phosphate + ADP  (cytosol)

56. CDP-Diacylglycerol pyrophostatase (n-C16:0) (rxn08202_c), EC 3.6.1.26
   CDP-1,2-dihexadecanoylglycerol + H2O ⇌ CMP + H+ + 1,2-dihexadecanoyl-sn-glycerol 3-phosphate  (cytosol)

57. DNA replication (dna_rxn)
   0.5 dCTP + dATP + TTP + 0.5 dGTP + 4 ATP + H2O → DNA replication + 4 ADP + 4 Phosphate + PPi  (cytosol)

58. RXN-10033 (rxn20819_c)
   NH3 + H+ + 5-Dehydroquinate → 4 H2O + ABEE  (cytosol)

59. Cofactor Pool (cofactor_rxn)
   0.005 ABEE + 0.005 Mg + 0.005 Ca2+ + 0.005 Fe2+ + 0.005 K+ + 0.005 Cl- + 0.005 BIOT + 0.005 PAN + 0.005 Pyridoxol + 0.005 Folate + 0.005 Nicotinamide + 0.005 Riboflavin + 0.005 Thiamin + 0.005 Co2+ + 0.005 Mn2+ + 0.005 Na+ + 0.005 Acetyl-CoA + 0.0005 CoA + 0.0005 FAD + 0.005 NAD + 0.005 NADH + 0.005 NADP + 0.005 NADPH + 0.005 ATP + 0.005 ADP + 0.5 Phosphate + 0.005 PPi + 0.005 GTP + 0.005 GDP → Cofactor Pool  (cytosol)

60. Hydrogen selenide:NADP+ oxidoreductase (rxn06418_c), EC 1.8.1.2
   3 H2O + 3 NADPH + Selenide ⇌ 3 NADP + 10 H+ + Selenite  (cytosol)

61. RNA transcription (rna_rxn)
   0.5 CTP + 0.5 UTP + 2 ATP + 0.5 GTP + H2O → RNA transcription + 2 ADP + 2 Phosphate + PPi  (cytosol)

62. Sodium Pump (rxn18910_c), EC 3.6.3.9, 7.2.2.l
   2 K+ [extracellular] + H2O [extracellular] + ATP [cytosol] + 3 Na+ [extracellular] ⇌ ADP [cytosol] + Phosphate [cytosol] + H+ [cytosol] + 2 K+ [cytosol] + 3 Na+ [cytosol]

63. Fatty acid oxidation (tetradecanoate) (rxn10105_c)
   6 NADH + PPi + AMP + 7 Acetyl-CoA + 7 H+ + 6 FADH2 → 6 H2O + ATP + 6 NAD + 7 CoA + 6 FAD + Myristic acid  (cytosol)

64. Lumped Isoleucine Synthesis (rxn33937_c), EC 1.1.1.86, 4.2.1.9
   NADPH + H+ + 2-Aceto-2-hydroxybutanoate ⇌ H2O + NADP + 3MOP  (cytosol)

65. FA_Synth (rxn30666_c)
   H2O + 7 ATP + 14 NADPH + 8 Acetyl-CoA + 6 H+ → 14 NADP + 7 ADP + 7 Phosphate + 8 CoA + Palmitate  (cytosol)

66. L-Aspartate:ammonia ligase (ADP-forming) (rxn00339_c), EC 6.3.1.4
   ATP + NH3 + L-Aspartate → L-Asparagine + ADP + Phosphate + H+  (cytosol)

67. rxn41598_c, EC 1.18.6.2
   40 H2O + 40 ATP + N2 + 12 Reduced-ferredoxins ⇌ 40 ADP + 40 Phosphate + 2 NH3 + 26 H+ + 3 H2 + 12 Oxidized-ferredoxins  (cytosol)

68. rxn40643_c, EC 1.14.14.47
   3 Reduced-flavodoxins + 4 O2 + 2 L-Arginine + 4 H+ ⇌ 2 NO + 3 Oxidized-flavodoxins + 4 H2O + 2 Citrulline  (cytosol)

69. L Glutamate Ferredoxin Oxidoreductase Transaminating (rxn31383_c)
   10 2-Oxoglutarate + 10 L-Glutamine + 20 H+ + 7 Reducedferredoxin ⇌ 20 L-Glutamate + 7 Oxidizedferredoxin  (cytosol)

70. cardiolipin synthase (periplasmic, n-C18:0) (rxn08231_c)
   2 Phosphatidylglycerol dioctadecanoyl ⇌ cardiolipin tetraoctadecanoyl + Glycerol  (cytosol)

71. cardiolipin hydrolase (periplasm, n-C18:0) (rxn08224_c)
   cardiolipin tetraoctadecanoyl + H2O ⇌ 1,2-dioctadecanoyl-sn-glycerol 3-phosphate + Phosphatidylglycerol dioctadecanoyl  (cytosol)

Genes: nap:C3L23_05350, salq:SYNTR_2283, acp:A2cp1_1566, kst:KSMBR1_1896, des:DSOUD_1479, stc:str2006, cdj:BFC22_03470, thl:TEH_17920, css:Cst_c01750, acg:AWM71_00040, pshi:SAMEA2665130_2741, roc:HF520_02550, marr:BKP56_11540, ssr:SALIVB_1124, carn:FPV25_08895, nmv:NITMOv2_0338, gak:X907_0578, bsym:CIT39_26695, pmob:HG718_01310, fer:FNB15_04195, rpd:RPD_1153, acg:AWM71_04750, rsa:RSal33209_0845, acg:AWM71_05530, dat:HRM2_10850, acg:AWM71_05085, lpg:BB562_10410, acaa:ACAN_0387, noh:G5V57_16060, acg:AWM71_02425, acg:AWM71_02430, lagg:B0E33_10030, metg:HT051_00430, mro:MROS_1678, acg:AWM71_06895, acg:AWM71_01290, dae:Dtox_0608, jpo:G7058_11125, acg:AWM71_01755, acg:AWM71_06345, acg:AWM71_06360, acg:AWM71_00530, acg:AWM71_07780, psf:PSE_3210, acg:AWM71_05060, noa:BKM31_32915, kko:Kkor_0726, acg:AWM71_01770, acg:AWM71_01765, cbv:U729_256, pbor:BSF38_00473, acg:AWM71_02675, acg:AWM71_05090, ljo:LJ_0548, acg:AWM71_06355, acg:AWM71_06350, acg:AWM71_03140, acg:AWM71_01860, rhj:HZY79_12550